One subsystem of Path2Models BMID000000141076, a genome-scale metabolic model of Thermodesulfatator indicus (strain DSM 15286 / JCM 11887 / CIR29812): 39 reactions and 56 genes.
The model assigns no subsystems; reactions are grouped by the KEGG pathway of their KEGG reaction, so a group may be only a fragment of its pathway. Arrows are two-way because the pipeline did not curate directions.

- H(+) + L-glutamine zwitterion + ADP + phosphate <=> NH4(+) + ATP + L-glutamate in the intracellular. L-Glutamate:ammonia ligase (ADP-forming) (EC 6.3.1.2), encoded by Thein_2196 or MetaCyc_GI6G_2252_MONOMER.
- H(+) + CoA + N-acetyl-L-glutamate(2-) <=> acetyl-CoA(4-) + L-glutamate in the intracellular. acetyl-CoA:L-glutamate N-acetyltransferase (EC 2.1.4.1, 2.3.1.1), encoded by Thein_0768 or Thein_0807 or MetaCyc_GI6G_784_MONOMER.
- 2-oxoglutarate + N(2)-acetyl-L-ornithine zwitterion <=> 2-acetamido-5-oxopentanoate + L-glutamate in the intracellular. N2-Acetyl-L-ornithine:2-oxoglutarate aminotransferase (EC 2.6.1.11), encoded by Thein_0994 or MetaCyc_GI6G_1022_MONOMER.
- H(+) + N-acetyl-L-gamma-glutamyl phosphate(3-) + NADPH <=> 2-acetamido-5-oxopentanoate + NADP(+) + phosphate in the intracellular. N-acetyl-L-glutamate-5-semialdehyde:NADP+ 5-oxidoreductase (phosphrylating) (EC 1.2.1.38), encoded by Thein_1375 or MetaCyc_GI6G_1409_MONOMER.
- 2 H(+) + (S)-1-pyrroline-5-carboxylate + NADPH <=> L-proline + NADP(+) in the intracellular. L-Proline:NADP+ 5-oxidoreductase (EC 1.5.1.2), encoded by Thein_1299 or MetaCyc_GI6G_1332_MONOMER.
- H(+) + H(+) + NADPH + 1-pyrroline-3-hydroxy-5-carboxylate <=> NADP(+) + trans-4-hydroxy-L-proline zwitterion in the intracellular. trans-4-Hydroxy-L-proline:NADP+ 5-oxidoreductase (EC 1.5.1.12, 1.5.1.2), encoded by Thein_1299.
- H(+) + H(+) + NADH(2-) + 1-pyrroline-3-hydroxy-5-carboxylate <=> NAD(+) + trans-4-hydroxy-L-proline zwitterion in the intracellular. trans-4-Hydroxy-L-proline:NAD+ 5-oxidoreductase (EC 1.5.1.12, 1.5.1.2), encoded by Thein_1299.
- H(+) + FADH2 + 1-pyrroline-3-hydroxy-5-carboxylate <=> trans-4-hydroxy-L-proline zwitterion + FAD in the intracellular. trans-4-Hydroxy-L-proline:(acceptor) oxidoreductase (EC 1.5.-.-, 1.5.1.12, 1.5.99.8), encoded by Thein_1299.
- H(+) + H(+) + NADH(2-) + (S)-1-pyrroline-5-carboxylate <=> L-proline + NAD(+) in the intracellular. L-Proline:NAD+ 5-oxidoreductase (EC 1.5.1.2, 1.5.99.8), encoded by Thein_1299.
- H2O + NAD(+) + L-glutamate <=> H(+) + NADH(2-) + NH4(+) + 2-oxoglutarate in the intracellular. L-glutamate:NAD+ oxidoreductase (deaminating) (EC 1.4.1.2, 1.4.1.3, 1.4.1.4), encoded by Thein_1377 or Thein_2212.
- 2-oxoglutarate + 4-hydroxy-L-glutamate(1-) <=> L-glutamate + D-4-hydroxy-2-oxoglutarate in the intracellular. L-erythro-4-hydroxyglutamate:2-oxoglutarate aminotransferase (EC 2.6.1.1, 2.6.1.23), encoded by Thein_1377 or Thein_2212.
- 4-hydroxy-L-glutamate(1-) + oxaloacetate <=> D-4-hydroxy-2-oxoglutarate + D-aspartate(1-) in the intracellular. D-Aspartate:2-oxoglutarate aminotransferase (EC 2.6.1.21), encoded by Thein_1377 or Thein_2212.
- L-ornithinium(1+) + N-acetyl-L-glutamate(2-) <=> N(2)-acetyl-L-ornithine zwitterion + L-glutamate in the intracellular. N2-Acetyl-L-ornithine:L-glutamate N-acetyltransferase (EC 2.3.1.35), encoded by Thein_0768 or Thein_0954 or MetaCyc_GI6G_784_MONOMER.
- H2O + N(2)-acetyl-L-ornithine zwitterion <=> L-ornithinium(1+) + acetate in the intracellular. N2-Acetyl-L-ornithine amidohydrolase (EC 3.5.1.14, 3.5.1.16), encoded by Thein_0954 or Thein_0768.
- H(+) + L-citrulline zwitterion + phosphate <=> L-ornithinium(1+) + carbamoyl phosphate(2-) in the intracellular. Carbamoyl-phosphate:L-ornithine carbamoyltransferase (EC 2.1.3.3), encoded by Thein_1105 or MetaCyc_GI6G_1134_MONOMER.
- 3 H(+) + carbamoyl phosphate(2-) + 2 ADP + phosphate <=> CO(2) + NH4(+) + H2O + 2 ATP in the intracellular. Carbon-dioxide:ammonia ligase (ADP-forming,carbamate-phosphorylating) (EC 6.3.4.16), encoded by MetaCyc_GI6G_260_MONOMER or MetaCyc_GI6G_1097_MONOMER.
- 2 H(+) + urea + H2O <=> CO(2) + 2 NH4(+) in the intracellular. Urea amidohydrolase (EC 3.5.1.5), encoded by Thein_1137 or Thein_1138 or Thein_1139 or MetaCyc_GI6G_1167_MONOMER or MetaCyc_GI6G_1168_MONOMER or MetaCyc_GI6G_1169_MONOMER.
- H(+) + S-adenosyl-L-methionine <=> CO(2) + S-adenosylmethioninaminium in the intracellular. S-adenosyl-L-methionine carboxy-lyase [(5-deoxy-5-adenosyl)(3-aminopropyl)methylsulfonium-forming] (EC 4.1.1.50), encoded by Thein_0660 or Thein_1874 or MetaCyc_GI6G_674_MONOMER or MetaCyc_GI6G_1922_MONOMER.
- H(+) + spermidine(3+) + 5'-S-methyl-5'-thioadenosine <=> putrescine + S-adenosylmethioninaminium in the intracellular. S-adenosylmethioninamine:putrescine 3-aminopropyltransferase (EC 2.5.1.16), encoded by Thein_0659 or Thein_1167 or MetaCyc_GI6G_673_MONOMER.
- H(+) + 5'-S-methyl-5'-thioadenosine + spermine(4+) <=> spermidine(3+) + S-adenosylmethioninaminium in the intracellular. S-adenosylmethioninamine:spermidine 3-aminopropyltransferase (EC 2.5.1.16, 2.5.1.22), encoded by Thein_0659 or Thein_1167 or MetaCyc_GI6G_673_MONOMER or MetaCyc_GI6G_1197_MONOMER.
- H2O + agmatinium(2+) <=> urea + putrescine in the intracellular. Agmatine amidinohydrolase (EC 3.5.3.11), encoded by Thein_1875 or MetaCyc_GI6G_1923_MONOMER.
- H2O + creatine zwitterion <=> urea + sarcosine in the intracellular. Creatine amidinohydrolase (EC 3.5.3.3), no gene assigned.
- 2 H(+) + carbamoyl phosphate(2-) + ADP <=> CO(2) + NH4(+) + ATP in the intracellular. ATP:carbamate phosphotransferase (EC 2.7.2.2), no gene assigned.
- H(+) + L-argininium(1+) <=> CO(2) + agmatinium(2+) in the intracellular. L-arginine carboxy-lyase (agmatine-forming) (EC 4.1.1.19), no gene assigned.
- H2O + L-glutamine zwitterion <=> NH4(+) + L-glutamate in the intracellular. L-Glutamine amidohydrolase (EC 1.4.1.13, 1.4.7.1, 3.5.1.2, 3.5.1.38, 4.3.3.6, 6.3.5.4, 6.3.5.5), encoded by Thein_2196 or MetaCyc_GI6G_260_MONOMER or MetaCyc_GI6G_725_MONOMER or MetaCyc_GI6G_1001_MONOMER or MetaCyc_GI6G_1097_MONOMER or MetaCyc_GI6G_1387_MONOMER or MetaCyc_GI6G_1780_MONOMER or MetaCyc_GI6G_945_MONOMER.
- ATP + L-glutamate <=> L-gamma-glutamyl phosphate(2-) + ADP in the intracellular. ATP:L-glutamate 5-phosphotransferase (EC 2.7.2.11), encoded by Thein_1032 or MetaCyc_GI6G_1061_MONOMER.
- H(+) + L-gamma-glutamyl phosphate(2-) + NADPH <=> L-glutamic 5-semialdehyde zwitterion + NADP(+) + phosphate in the intracellular. L-glutamate-5-semialdehyde:NADP+ 5-oxidoreductase (phosphorylating) (EC 1.2.1.41), encoded by Thein_1696 or MetaCyc_GI6G_1738_MONOMER.
- H(+) + H2O + (S)-1-pyrroline-5-carboxylate <=> L-glutamic 5-semialdehyde zwitterion in the intracellular. R03314, no gene assigned.
- H2O + NADP(+) + L-glutamate <=> H(+) + NH4(+) + 2-oxoglutarate + NADPH in the intracellular. L-Glutamate:NADP+ oxidoreductase (deaminating) (EC 1.4.1.13, 1.4.1.2, 1.4.1.3, 1.4.1.4), encoded by Thein_1377 or Thein_2212 or MetaCyc_GI6G_945_MONOMER.
- H(+) + 2 H2O + 2 L-citrulline zwitterion + 2 nitric oxide + NADP(+) <=> 2 H(+) + 2 N(omega)-hydroxyarginine + 2 dioxygen + NADPH in the intracellular. N-(omega)-Hydroxyarginine,NADPH:oxygen oxidoreductase (nitric-oxide-forming) (EC 1.14.13.165, 1.14.13.39), encoded by MetaCyc_GI6G_2112_MONOMER.
- H(+) + dioxygen + NADPH + L-argininium(1+) <=> H(+) + N(omega)-hydroxyarginine + H2O + NADP(+) in the intracellular. L-Arginine,NADPH:oxygen oxidoreductase (N-(omega)-hydroxyarginine-forming) (EC 1.14.13.165, 1.14.13.39), encoded by MetaCyc_GI6G_2112_MONOMER.
- 4 H2O + 2 L-citrulline zwitterion + 2 nitric oxide + 3 NADP(+) <=> H(+) + 4 dioxygen + 3 NADPH + 2 L-argininium(1+) in the intracellular. L-Arginine,NADPH:oxygen oxidoreductase (nitric-oxide-forming) (EC 1.14.13.165, 1.14.13.39), encoded by MetaCyc_GI6G_2112_MONOMER.
- L-argininium(1+) + fumarate(2-) <=> (N(omega)-L-arginino)succinate(1-) in the intracellular. 2-(Nomega-L-arginino)succinate arginine-lyase (fumarate-forming) (EC 4.3.2.1), encoded by Thein_1300 or MetaCyc_GI6G_1333_MONOMER.
- H(+) + diphosphate(3-) + AMP + (N(omega)-L-arginino)succinate(1-) <=> L-citrulline zwitterion + ATP + L-aspartate(1-) in the intracellular. L-Citrulline:L-aspartate ligase (AMP-forming) (EC 6.3.4.5), encoded by Thein_0557 or MetaCyc_GI6G_570_MONOMER.
- H2O + N-acetyl-L-citrullinate <=> L-citrulline zwitterion + acetate in the intracellular. N-acetyl-L-citrulline amidohydrolase (EC 3.5.1.16, 3.5.1.-), encoded by Thein_0954.
- H(+) + AH2 + (S)-1-pyrroline-5-carboxylate <=> L-proline + an oxidized electron acceptor in the intracellular. L-proline:(acceptor) oxidoreductase (EC 1.5.99.8), encoded by Thein_1299.
- ATP + N-acetyl-L-glutamate(2-) <=> N-acetyl-L-gamma-glutamyl phosphate(3-) + ADP in the intracellular. ATP:N-acetyl-L-glutamate 5-phosphotransferase (EC 2.7.2.8), encoded by Thein_0474 or MetaCyc_GI6G_482_MONOMER.
- 2 H(+) + N-carbamoylsarcosinate + ADP + phosphate <=> N-methylhydantoin + 2 H2O + ATP in the intracellular. N-Methylimidazolidine-2,4-dione amidohydrolase (ATP-hydrolysing) (EC 3.5.2.14), encoded by Thein_0528 or Thein_0546 or Thein_0547 or Thein_1715.
- creatinine + H2O <=> creatine zwitterion in the intracellular. Creatinine amidohydrolase (EC 3.5.2.10), encoded by Thein_1445 or MetaCyc_GI6G_1482_MONOMER.

Subsystem: Arginine and proline metabolism